P1_C1 (Mvgnu/glyclact): Membrane Lipid Metabolism
Organism: an organism or community that the file does not name
53 reactions and 17 genes.
The model file names no subsystems; reactions are grouped by the subsystem or pathway that their identifiers have in BiGG, VMH, KEGG or MetaCyc, so a group may be only a fragment of its pathway.

reaction | equation | compartment | EC | gene rule | PMID
Acyl-CoA dehydrogenase (octadecanoyl-CoA) | Flavin adenine dinucleotide oxidized + Stearoyl-CoA (n-C18:0CoA) <-> Flavin adenine dinucleotide reduced + Trans-Octadec-2-enoyl-CoA | cytosol | - | PJILOCCA_01391 | -
3-cis-2-trans-enoyl-CoA isomerase | Octadecenoyl-CoA (n-C18:1CoA) <-> Trans-Octadec-2-enoyl-CoA | cytosol | 5.3.3.8 | PJILOCCA_04564 | -
3-hydroxyacyl-CoA dehydratase (3-hydroxyoctadecanoyl-CoA) | (S)-3-Hydroxyoctadecanoyl-CoA <-> H2O + Trans-Octadec-2-enoyl-CoA | cytosol | 4.2.1.134, 4.2.1.17 | PJILOCCA_02302 or PJILOCCA_04564 | -
3-cis-2-trans-enoyl-CoA isomerase | Tetradecenoyl-CoA (n-C14:1CoA) <-> Trans-Tetradec-2-enoyl-CoA | cytosol | 5.3.3.8 | PJILOCCA_04564 | -
Acyl-CoA dehydrogenase (tetradecanoyl-CoA) | Flavin adenine dinucleotide oxidized + Tetradecanoyl-CoA (n-C14:0CoA) <-> Flavin adenine dinucleotide reduced + Trans-Tetradec-2-enoyl-CoA | cytosol | 1.3.3.6, 1.3.8.7, 1.3.8.8, 1.3.8.9, 1.3.99.-, 1.3.99.3 | PJILOCCA_01391 | -
3-hydroxyacyl-CoA dehydratase (3-hydroxytetradecanoyl-CoA) | (S)-3-Hydroxytetradecanoyl-CoA <-> H2O + Trans-Tetradec-2-enoyl-CoA | cytosol | 4.2.1.17, 4.2.1.74 | PJILOCCA_02302 or PJILOCCA_04564 | -
3-cis-2-trans-enoyl-CoA isomerase | Hexadecenoyl-CoA (n-C16:1CoA) <-> Trans-Hexadec-2-enoyl-CoA | cytosol | 5.3.3.8 | PJILOCCA_04564 | -
Acyl-CoA dehydrogenase (hexadecanoyl-CoA) | Flavin adenine dinucleotide oxidized + Palmitoyl-CoA (n-C16:0CoA) <-> Flavin adenine dinucleotide reduced + Trans-Hexadec-2-enoyl-CoA | cytosol | 1.3.3.6, 1.3.8.7, 1.3.8.8, 1.3.8.9, 1.3.99.-, 1.3.99.3 | PJILOCCA_01391 | -
3-hydroxyacyl-CoA dehydratase (3-hydroxyhexadecanoyl-CoA) | (S)-3-Hydroxyhexadecanoyl-CoA <-> H2O + Trans-Hexadec-2-enoyl-CoA | cytosol | 4.2.1.17, 4.2.1.74 | PJILOCCA_02302 or PJILOCCA_04564 | -
3-ketoacyl-CoA thiolase | 3-Oxododecanoyl-CoA + Coenzyme A -> Acetyl-CoA + Decanoyl-CoA (n-C10:0CoA) | cytosol | - | PJILOCCA_02301 or PJILOCCA_04565 | -
Acetyl-CoA C-acetyltransferase | 2 Acetyl-CoA <-> Acetoacetyl-CoA + Coenzyme A | cytosol | 2.3.1.9 | PJILOCCA_02301 or PJILOCCA_02402 or PJILOCCA_02818 or PJILOCCA_03886 or PJILOCCA_04565 | -
3-hydroxyacyl-CoA dehydrogenase (acetoacetyl-CoA) | Acetoacetyl-CoA + H+ + Nicotinamide adenine dinucleotide - reduced <-> (S)-3-Hydroxybutanoyl-CoA + Nicotinamide adenine dinucleotide | cytosol | 1.1.1.35 | PJILOCCA_02302 or PJILOCCA_04564 | -
3-hydroxyacyl-CoA dehydratase (3-hydroxybutanoyl-CoA) | (S)-3-Hydroxybutanoyl-CoA <-> Crotonoyl-CoA + H2O | cytosol | 4.2.1.150, 4.2.1.17, 4.2.1.55 | PJILOCCA_02302 or PJILOCCA_04564 | -
Acyl-CoA dehydrogenase (butanoyl-CoA) | Crotonoyl-CoA + Flavin adenine dinucleotide reduced -> Butanoyl-CoA + Flavin adenine dinucleotide oxidized | cytosol | - | PJILOCCA_00126 or PJILOCCA_00128 or PJILOCCA_00129 | -
Acetyl-CoA C-acyltransferase (butanoyl-CoA) (r) | Acetyl-CoA + Butanoyl-CoA <-> 3-Oxohexanoyl-CoA + Coenzyme A | cytosol | 2.3.1.16, 2.3.1.9 | PJILOCCA_02301 or PJILOCCA_04565 | -
3-ketoacyl-CoA thiolase | 3-Oxohexanoyl-CoA + Coenzyme A -> Acetyl-CoA + Butanoyl-CoA | cytosol | - | PJILOCCA_02301 or PJILOCCA_04565 | -
Acetyl-CoA C-acyltransferase (hexanoyl-CoA) (r) | Acetyl-CoA + Hexanoyl-CoA (n-C6:0CoA) <-> 3-Oxooctanoyl-CoA + Coenzyme A | cytosol | 2.3.1.9 | PJILOCCA_02301 or PJILOCCA_04565 | -
3-ketoacyl-CoA thiolase | 3-Oxooctanoyl-CoA + Coenzyme A -> Acetyl-CoA + Hexanoyl-CoA (n-C6:0CoA) | cytosol | - | PJILOCCA_02301 or PJILOCCA_04565 | -
Acetyl-CoA C-acyltransferase (octanoyl-CoA) (r) | Acetyl-CoA + Octanoyl-CoA (n-C8:0CoA) <-> 3-Oxodecanoyl-CoA + Coenzyme A | cytosol | 2.3.1.16, 2.3.1.9 | PJILOCCA_02301 or PJILOCCA_04565 | -
3-ketoacyl-CoA thiolase | 3-Oxodecanoyl-CoA + Coenzyme A -> Acetyl-CoA + Octanoyl-CoA (n-C8:0CoA) | cytosol | - | PJILOCCA_02301 or PJILOCCA_04565 | -
Acetyl-CoA C-acyltransferase (decanoyl-CoA) (r) | Acetyl-CoA + Decanoyl-CoA (n-C10:0CoA) <-> 3-Oxododecanoyl-CoA + Coenzyme A | cytosol | 2.3.1.9 | PJILOCCA_02301 or PJILOCCA_04565 | -
3-hydroxyacyl-CoA dehydrogenase (3-oxododecanoyl-CoA) | 3-Oxododecanoyl-CoA + H+ + Nicotinamide adenine dinucleotide - reduced <-> (S)-3-Hydroxydodecanoyl-CoA + Nicotinamide adenine dinucleotide | cytosol | 1.1.1.211, 1.1.1.35 | PJILOCCA_02302 or PJILOCCA_04564 | -
3-hydroxyacyl-CoA dehydratase (3-hydroxydodecanoyl-CoA) | (S)-3-Hydroxydodecanoyl-CoA <-> Trans-Dodec-2-enoyl-CoA + H2O | cytosol | 4.2.1.17, 4.2.1.74 | PJILOCCA_02302 or PJILOCCA_04564 | -
Acyl-CoA dehydrogenase (dodecanoyl-CoA) | Dodecanoyl-CoA (n-C12:0CoA) + Flavin adenine dinucleotide oxidized <-> Trans-Dodec-2-enoyl-CoA + Flavin adenine dinucleotide reduced | cytosol | 1.3.3.6, 1.3.8.7, 1.3.8.8, 1.3.99.-, 1.3.99.3 | PJILOCCA_01391 | -
3-hydroxyacyl-CoA dehydrogenase (3-oxododecanoyl-CoA) | (S)-3-Hydroxydodecanoyl-CoA + Nicotinamide adenine dinucleotide -> 3-Oxododecanoyl-CoA + H+ + Nicotinamide adenine dinucleotide - reduced | cytosol | 1.1.1.211, 1.1.1.35 | PJILOCCA_02302 or PJILOCCA_04564 | -
Acetyl-CoA C-acyltransferase (dodecanoyl-CoA) (r) | Acetyl-CoA + Dodecanoyl-CoA (n-C12:0CoA) <-> 3-Oxotetradecanoyl-CoA + Coenzyme A | cytosol | 2.3.1.16, 2.3.1.9 | PJILOCCA_02301 or PJILOCCA_04565 | -
3-ketoacyl-CoA thiolase | 3-Oxotetradecanoyl-CoA + Coenzyme A -> Acetyl-CoA + Dodecanoyl-CoA (n-C12:0CoA) | cytosol | - | PJILOCCA_02301 or PJILOCCA_04565 | -
Acetyl-CoA C-acyltransferase (tetradecanoyl-CoA) (r) | Acetyl-CoA + Tetradecanoyl-CoA (n-C14:0CoA) <-> 3-Oxohexadecanoyl-CoA + Coenzyme A | cytosol | 2.3.1.155, 2.3.1.16, 2.3.1.9 | PJILOCCA_02301 or PJILOCCA_04565 | -
3-ketoacyl-CoA thiolase | 3-Oxohexadecanoyl-CoA + Coenzyme A -> Acetyl-CoA + Tetradecanoyl-CoA (n-C14:0CoA) | cytosol | - | PJILOCCA_02301 or PJILOCCA_04565 | -
Acetyl-CoA acyltransferase (hexadecanoyl-CoA), (r) | 3-Oxooctadecanoyl-CoA + Coenzyme A <-> Acetyl-CoA + Palmitoyl-CoA (n-C16:0CoA) | cytosol | - | PJILOCCA_02301 or PJILOCCA_04565 | -
Acetyl-CoA carboxylase | Acetyl-CoA + ATP + Bicarbonate -> ADP + H+ + Malonyl CoA + Phosphate | cytosol | 6.4.1.2 | (PJILOCCA_03201 and PJILOCCA_03438) or (PJILOCCA_02323 and PJILOCCA_03201 and PJILOCCA_03438) or (PJILOCCA_03200 and PJILOCCA_03201 and PJILOCCA_03438) or (PJILOCCA_02323 and PJILOCCA_03200 and PJILOCCA_03201 and PJILOCCA_03438) | -
Malonyl-CoA-ACP transacylase | Acyl carrier protein + Malonyl CoA <-> Coenzyme A + Malonyl-[acyl-carrier protein] | cytosol | 2.3.1.-, 2.3.1.0, 2.3.1.39, 2.3.1.85, 2.3.1.86 | PJILOCCA_00429 and PJILOCCA_00431 | -
3-hydroxyacyl-CoA dehydrogenase (3-oxohexadecanoyl-CoA) | 3-Oxohexadecanoyl-CoA + H+ + Nicotinamide adenine dinucleotide - reduced <-> (S)-3-Hydroxyhexadecanoyl-CoA + Nicotinamide adenine dinucleotide | cytosol | 1.1.1.211, 1.1.1.35 | PJILOCCA_02302 or PJILOCCA_04564 | -
3-hydroxyacyl-CoA dehydrogenase (3-oxohexadecanoyl-CoA) | (S)-3-Hydroxyhexadecanoyl-CoA + Nicotinamide adenine dinucleotide -> 3-Oxohexadecanoyl-CoA + H+ + Nicotinamide adenine dinucleotide - reduced | cytosol | 1.1.1.211, 1.1.1.35 | PJILOCCA_02302 or PJILOCCA_04564 | -
3-hydroxyacyl-CoA dehydrogenase (3-oxotetradecanoyl-CoA) | 3-Oxotetradecanoyl-CoA + H+ + Nicotinamide adenine dinucleotide - reduced <-> (S)-3-Hydroxytetradecanoyl-CoA + Nicotinamide adenine dinucleotide | cytosol | 1.1.1.211, 1.1.1.35 | PJILOCCA_02302 or PJILOCCA_04564 | -
3-hydroxyacyl-CoA dehydrogenase (3-oxotetradecanoyl-CoA) | (S)-3-Hydroxytetradecanoyl-CoA + Nicotinamide adenine dinucleotide -> 3-Oxotetradecanoyl-CoA + H+ + Nicotinamide adenine dinucleotide - reduced | cytosol | 1.1.1.211, 1.1.1.35 | PJILOCCA_02302 or PJILOCCA_04564 | -
Acyl-CoA dehydrogenase (octanoyl-CoA) | Flavin adenine dinucleotide oxidized + Octanoyl-CoA (n-C8:0CoA) <-> Flavin adenine dinucleotide reduced + Trans-Oct-2-enoyl-CoA | cytosol | 1.3.3.6, 1.3.8.7, 1.3.8.8, 1.3.99.-, 1.3.99.3 | PJILOCCA_01391 | -
3-hydroxyacyl-CoA dehydratase (3-hydroxyoctanoyl-CoA) | (S)-3-Hydroxyoctanoyl-CoA <-> H2O + Trans-Oct-2-enoyl-CoA | cytosol | 4.2.1.17, 4.2.1.74 | PJILOCCA_02302 or PJILOCCA_04564 | -
3-hydroxyacyl-CoA dehydrogenase (3-oxodecanoyl-CoA) | 3-Oxodecanoyl-CoA + H+ + Nicotinamide adenine dinucleotide - reduced <-> (S)-3-Hydroxydecanoyl-CoA + Nicotinamide adenine dinucleotide | cytosol | 1.1.1.211, 1.1.1.35 | PJILOCCA_02302 or PJILOCCA_04564 | -
3-hydroxyacyl-CoA dehydratase (3-hydroxydecanoyl-CoA) | (S)-3-Hydroxydecanoyl-CoA <-> Trans-Dec-2-enoyl-CoA + H2O | cytosol | 4.2.1.17, 4.2.1.74 | PJILOCCA_02302 or PJILOCCA_04564 | -
Acyl-CoA dehydrogenase (decanoyl-CoA) | Decanoyl-CoA (n-C10:0CoA) + Flavin adenine dinucleotide oxidized <-> Trans-Dec-2-enoyl-CoA + Flavin adenine dinucleotide reduced | cytosol | 1.3.99.3 | PJILOCCA_01391 | -
3-hydroxyacyl-CoA dehydrogenase (3-oxodecanoyl-CoA) | (S)-3-Hydroxydecanoyl-CoA + Nicotinamide adenine dinucleotide -> 3-Oxodecanoyl-CoA + H+ + Nicotinamide adenine dinucleotide - reduced | cytosol | 1.1.1.211, 1.1.1.35 | PJILOCCA_02302 or PJILOCCA_04564 | -
Acyl-CoA dehydrogenase (hexanoyl-CoA) | Flavin adenine dinucleotide oxidized + Hexanoyl-CoA (n-C6:0CoA) <-> Flavin adenine dinucleotide reduced + Trans-Hex-2-enoyl-CoA | cytosol | 1.3.99.3 | PJILOCCA_01391 | -
3-hydroxyacyl-CoA dehydratase (3-hydroxyhexanoyl-CoA) | (S)-3-Hydroxyhexanoyl-CoA <-> H2O + Trans-Hex-2-enoyl-CoA | cytosol | 4.2.1.17, 4.2.1.74 | PJILOCCA_02302 or PJILOCCA_04564 | -
3-hydroxyacyl-CoA dehydrogenase (3-oxooctanoyl-CoA) | 3-Oxooctanoyl-CoA + H+ + Nicotinamide adenine dinucleotide - reduced <-> (S)-3-Hydroxyoctanoyl-CoA + Nicotinamide adenine dinucleotide | cytosol | 1.1.1.211, 1.1.1.35 | PJILOCCA_02302 or PJILOCCA_04564 | -
3-hydroxyacyl-CoA dehydrogenase (3-oxooctanoyl-CoA) | (S)-3-Hydroxyoctanoyl-CoA + Nicotinamide adenine dinucleotide -> 3-Oxooctanoyl-CoA + H+ + Nicotinamide adenine dinucleotide - reduced | cytosol | 1.1.1.211, 1.1.1.35 | PJILOCCA_02302 or PJILOCCA_04564 | -
Acyl-CoA dehydrogenase (butanoyl-CoA) | Butanoyl-CoA + Flavin adenine dinucleotide oxidized -> Crotonoyl-CoA + Flavin adenine dinucleotide reduced | cytosol | 1.3.3.6, 1.3.8.1, 1.3.8.7, 1.3.99.-, 1.3.99.3 | PJILOCCA_01391 | -
3-hydroxyacyl-CoA dehydrogenase (3-oxohexanoyl-CoA) | 3-Oxohexanoyl-CoA + H+ + Nicotinamide adenine dinucleotide - reduced <-> (S)-3-Hydroxyhexanoyl-CoA + Nicotinamide adenine dinucleotide | cytosol | 1.1.1.211, 1.1.1.35 | PJILOCCA_02302 or PJILOCCA_04564 | -
3-hydroxyacyl-CoA dehydrogenase (3-oxohexanoyl-CoA) | (S)-3-Hydroxyhexanoyl-CoA + Nicotinamide adenine dinucleotide -> 3-Oxohexanoyl-CoA + H+ + Nicotinamide adenine dinucleotide - reduced | cytosol | 1.1.1.211, 1.1.1.35 | PJILOCCA_02302 or PJILOCCA_04564 | -
3-hydroxyacyl-CoA dehydrogenase (acetoacetyl-CoA) | (S)-3-Hydroxybutanoyl-CoA + Nicotinamide adenine dinucleotide -> Acetoacetyl-CoA + H+ + Nicotinamide adenine dinucleotide - reduced | cytosol | 1.1.1.35 | PJILOCCA_02302 or PJILOCCA_04564 | -
3-ketoacyl-CoA thiolase | Acetoacetyl-CoA + Coenzyme A -> 2 Acetyl-CoA | cytosol | 2.3.1.9 | PJILOCCA_02301 or PJILOCCA_04565 | -
3-hydroxyacyl-CoA dehydrogenase (3-oxooctadecanoyl-CoA), peroxisomal | 3-Oxooctadecanoyl-CoA + H+ + Nicotinamide adenine dinucleotide - reduced <-> (S)-3-Hydroxyoctadecanoyl-CoA + Nicotinamide adenine dinucleotide | cytosol | 1.1.1.35 | PJILOCCA_02302 or PJILOCCA_04564 | -
3-hydroxyacyl-CoA dehydrogenase (3-oxooctadecanoyl-CoA) | (S)-3-Hydroxyoctadecanoyl-CoA + Nicotinamide adenine dinucleotide -> 3-Oxooctadecanoyl-CoA + H+ + Nicotinamide adenine dinucleotide - reduced | cytosol | 1.1.1.35 | PJILOCCA_02302 or PJILOCCA_04564 | -

Genes: PJILOCCA_02301, PJILOCCA_04565, PJILOCCA_02402, PJILOCCA_02818, PJILOCCA_03886, PJILOCCA_03201, PJILOCCA_03438, PJILOCCA_02323, PJILOCCA_03200, PJILOCCA_01391, PJILOCCA_00126, PJILOCCA_00128, PJILOCCA_00129, PJILOCCA_04564, PJILOCCA_02302, PJILOCCA_00429, PJILOCCA_00431